A KEGG organism pathway
Organism: Aggregatibacter actinomycetemcomitans D7S-1 (Prokaryotes > Bacteria > other Gammaproteobacteria > Aggregatibacter)
Derived from the reference map by orthology, which does not show that the pathway is active here.

[Reactions]
L-Aspartate => 4-Phospho-L-aspartate. ATP + L-Aspartate <=> ADP + 4-Phospho-L-aspartate (R00480, EC 2.7.2.4). Catalysed by bifunctional aspartokinase / homoserine dehydrogenase 1: thrA (D7S_02004).
Pyruvate + L-Aspartate 4-semialdehyde => (2S,4S)-4-Hydroxy-2,3,4,5-tetrahydrodipicolinate. L-Aspartate 4-semialdehyde + Pyruvate <=> (2S,4S)-4-Hydroxy-2,3,4,5-tetrahydrodipicolinate + H2O (R10147, EC 4.3.3.7). Catalysed by 4-hydroxy-tetrahydrodipicolinate synthase: D7S_02011.
(2S,4S)-4-Hydroxy-2,3,4,5-tetrahydrodipicolinate => 2,3,4,5-Tetrahydrodipicolinate. 2,3,4,5-Tetrahydrodipicolinate + NAD+ + H2O <=> (2S,4S)-4-Hydroxy-2,3,4,5-tetrahydrodipicolinate + NADH + H+ (R04198, EC 1.17.1.8). Catalysed by 4-hydroxy-tetrahydrodipicolinate reductase: D7S_02390.
(2S,4S)-4-Hydroxy-2,3,4,5-tetrahydrodipicolinate => 2,3,4,5-Tetrahydrodipicolinate. 2,3,4,5-Tetrahydrodipicolinate + NADP+ + H2O <=> (2S,4S)-4-Hydroxy-2,3,4,5-tetrahydrodipicolinate + NADPH + H+ (R04199, EC 1.17.1.8). Catalysed by 4-hydroxy-tetrahydrodipicolinate reductase: D7S_02390.

[Other genes on the map]
D7S_01364: aspartate-semialdehyde dehydrogenase [K00133; EC 1.2.1.11]

This pathway is Monobactam biosynthesis - Aggregatibacter actinomycetemcomitans D7S-1.
KEGG pathway aan00261
Class: Metabolism > Biosynthesis of other secondary metabolites
